AGORA2 Streptococcus intermedius BA1: Drug metabolism
Organism: Streptococcus intermedius BA1
5 reactions and 3 genes.

- Chloramphenicol + H+ + NADPH <-> H2O + NADP+ + Nitrosochloramphenicol in the cytosol. Chloramphenicol Microbiota nitroreduction, encoded by 1248420.3.631.peg.
- Clonazepam + 3 H+ + 3 NADPH <-> 7-Aminoclonazepam + 2 H2O + 3 NADP+ in the cytosol. Clonazepam Microbiota nitroreduction, encoded by 1248420.3.631.peg.
- Gemcitabine + H2O + H+ -> 2,2-Difluorodeoxyuridine + Ammonium in the cytosol. Cytidine Deaminase (Gemcitabine), encoded by 1248420.3.825.peg.
- H2O + Lactulose -> D-Fructose + D-Galactose in the extracellular space. B-Galactosidase (Lactulose), Extracellular, encoded by 1248420.3.1278_8.peg.
- 3 H+ + 3 NADPH + Nitrazepam, Benzalin, Neozepam <-> 7-Amino Nitrozepam + 2 H2O + 3 NADP+ in the cytosol. Nitrazepam Microbiota nitroreduction, encoded by 1248420.3.631.peg.